L-serine degradation in an organism or community that the file does not name
Subsystem of filtered-Reactions.tbl (DriesClose/Validation-PaRMMoSaHN), a genome-scale metabolic model of an organism or community that the file does not name. It holds 3 reactions and 2 genes.

- L-Serine -> Pyruvate + NH3 in the cytosol. L-serine ammonia-lyase (EC 4.3.1.19, 4.2.1.16), encoded by EABAIN_04440 and EABAIN_04445. KEGG R00220, R00223; MetaNetX MNXR104339.
- L-Serine <-> H2O + Dehydroalanine in the cytosol. L-Serine hydro-lyase (deaminating) (EC 4.3.1.17, 4.2.1.13), encoded by EABAIN_04440 and EABAIN_04445. KEGG R00590; MetaNetX MNXR104344.
- H2O + Dehydroalanine -> Pyruvate + NH3 in the cytosol. 2-Aminoacrylate aminohydrolase (EC 4.3.1.17, 4.2.1.13), encoded by EABAIN_04440 and EABAIN_04445. KEGG R08698; MetaNetX MNXR94778.